One subsystem of output_orthofinder_from_HS (PaulineGHG/aucomana), a genome-scale metabolic model of an organism or community that the file does not name: 7 reactions and 5 genes.

reaction | equation | compartment | EC | gene rule | PMID
aspartate transaminase | L-aspartate + 2-oxoglutarate <-> oxaloacetate + L-glutamate | cytosol | - | SF0925 | -
aspartate transaminase | 2-oxoglutarate + L-aspartate <-> oxaloacetate + L-glutamate | cytosol | - | SF0925 | -
malate dehydrogenase (oxaloacetate-decarboxylating) (NADP(+)) | (S)-malate + NADP+ <-> H+ + NADPH + oxaloacetate | cytosol | - | SF2505 | -
phosphoenolpyruvate carboxykinase (ATP) | oxaloacetate + ATP -> ADP + CO2 + phosphoenolpyruvate | cytosol | - | SF3422 | -
phosphoenolpyruvate carboxylase | phosphoenolpyruvate + hydrogencarbonate -> phosphate + oxaloacetate | cytosol | - | SF4033 | -
malate dehydrogenase (oxaloacetate-decarboxylating) (NADP(+)) | NADP+ + (S)-malate -> CO2 + NADPH + pyruvate | cytosol | - | SF2505 | -
carbonic anhydrase | hydrogencarbonate + H+ <-> CO2 + H2O | cytosol | - | SF0123 | -

Subsystem: C4 photosynthetic carbon assimilation cycle, PEPCK type